One subsystem of SRR9205563.asm1 (Gibbons-Lab/2021_microbiome_course_data), a genome-scale metabolic model of an organism or community that the file does not name: 18 reactions and 19 genes.
The model file names no subsystems; reactions are grouped by the subsystem or pathway that their identifiers have in BiGG, VMH, KEGG or MetaCyc, so a group may be only a fragment of its pathway.

1. Alkaline phosphatase  Dihydroneopterin, EC 3.1.3.1
   2-Amino-4-hydroxy-6-(erythro-1,2,3-trihydroxypropyl)dihydropteridine triphosphate + 3 H2O => Dihydroneopterin + 2 H+ + 3 Phosphate  (cytosol)
   Genes: k141_121_44

2. Folate reductase, EC 1.5.1.3
   Folate + Nicotinamide adenine dinucleotide phosphate - reduced + H+ => 7,8-Dihydrofolate + Nicotinamide adenine dinucleotide phosphate  (cytosol)
   Genes: k141_130_215

3. Formimidoyltransferase cyclodeaminase reversible, EC 4.3.1.4
   5-Formiminotetrahydrofolate + 2 H+ => 5,10-Methenyltetrahydrofolate + Ammonium  (cytosol)
   Genes: k141_102_18

4. Methenyltetrahydrofolate cyclohydrolase, EC 1.5.1.15, 3.5.4.9
   H2O + 5,10-Methenyltetrahydrofolate <=> 10-Formyltetrahydrofolate + H+  (cytosol)
   Genes: k141_102_16 or k141_72_71 or k141_9_49

5. Formyltetrahydrofolate deformylase, EC 3.5.1.10
   10-Formyltetrahydrofolate + H2O => Formate + H+ + 5,6,7,8-Tetrahydrofolate  (cytosol)
   Genes: k141_69_25

6. Formate-tetrahydrofolate ligase, EC 6.3.4.3
   ATP + Formate + 5,6,7,8-Tetrahydrofolate => 10-Formyltetrahydrofolate + ADP + Phosphate  (cytosol)
   Genes: k141_72_71 or k141_9_49

7. Glycine Cleavage System, EC 1.4.4.2, 1.8.1.4, 2.1.2.10
   Glycine + Nicotinamide adenine dinucleotide + 5,6,7,8-Tetrahydrofolate => CO2 + 5,10-Methylenetetrahydrofolate + Nicotinamide adenine dinucleotide - reduced + Ammonium  (cytosol)
   Genes: k141_41_4 or (k141_127_6 and k141_41_4 and k141_48_130 and k141_92_72)

8. Methylenetetrahydrofolate dehydrogenase (NADP), EC 1.5.1.5
   5,10-Methylenetetrahydrofolate + Nicotinamide adenine dinucleotide phosphate <=> 5,10-Methenyltetrahydrofolate + Nicotinamide adenine dinucleotide phosphate - reduced  (cytosol)
   Genes: k141_72_71 or k141_9_49

9. Methenyltetrahydrofolate cyclohydrolase, EC 1.5.1.15, 3.5.4.9
   H2O + 5,10-Methenyltetrahydrofolate => 10-Formyltetrahydrofolate + H+  (cytosol)
   Genes: k141_9_49

10. Tetrahydrofolate aminomethyltransferase, EC 2.1.2.10
   H2O + 5,10-Methenyltetrahydrofolate => 5-Formyltetrahydrofolate + H+  (cytosol)
   Genes: k141_72_70

11. Aminomethyltransferase, EC 2.1.2.10
   5-Formyltetrahydrofolate + H+ => H2O + 5,10-Methenyltetrahydrofolate  (cytosol)
   Genes: k141_127_6

12. 5 formethyltetrahydrofolate cyclo ligase, EC 6.3.3.2
   5-Formyltetrahydrofolate + ATP => ADP + 5,10-Methenyltetrahydrofolate + Phosphate  (cytosol)
   Genes: k141_111_79

13. 5-Formyltetrahydrofolate, EC 2.1.2.5
   5-Formyltetrahydrofolate + L-Glutamate => N-Formyl-L-glutamate + 5,6,7,8-Tetrahydrofolate  (cytosol)
   Genes: k141_102_18

14. Methylenetetrahydrofolate dehydrogenase  NAD, EC 1.5.1.15
   5,10-Methylenetetrahydrofolate + Nicotinamide adenine dinucleotide => 5,10-Methenyltetrahydrofolate + Nicotinamide adenine dinucleotide - reduced  (cytosol)
   Genes: k141_59_67 or k141_9_49

15. 5,10-methylenetetrahydrofolate reductase (NADH), EC 1.5.1.20
   2 H+ + 5,10-Methylenetetrahydrofolate + Nicotinamide adenine dinucleotide - reduced => 5-Methyltetrahydrofolate + Nicotinamide adenine dinucleotide  (cytosol)
   Genes: k141_98_4

16. 5 10 methylenetetrahydrofolatereductase  NADPH, EC 1.5.1.20
   2 H+ + 5,10-Methylenetetrahydrofolate + Nicotinamide adenine dinucleotide phosphate - reduced => 5-Methyltetrahydrofolate + Nicotinamide adenine dinucleotide phosphate  (cytosol)
   Genes: k141_61_85 or k141_98_4

17. 2-amino-4-hydroxy-6-hydroxymethyldihydropteridine diphosphokinase
   2 Amino 4 hydroxy 6 hydroxymethyl 7 8 dihydropteridine + ATP => 2 Amino 4 hydroxy 6 hydroxymethyl 7 8 dihydropteridine diphosphate + AMP + H+  (cytosol)
   Genes: k141_42_42 or k141_71_25 or k141_82_143

18. Dihydropteroate synthase, EC 2.5.1.15
   2 Amino 4 hydroxy 6 hydroxymethyl 7 8 dihydropteridine diphosphate + 4-Aminobenzoate => Dihydropteroate + Diphosphate  (cytosol)
   Genes: k141_82_143

Subsystem: Folate Metabolism